One subsystem of model_lp7 (SystemsBioinformatics/pub-data), a genome-scale metabolic model of Lactiplantibacillus plantarum WCFS1: 4 reactions and 4 genes.

- ATP + Acetate ⇌ Acetyl phosphate + ADP in the C 00001. R00315 (ATP+Acetate<=>ADP+Acetylphosphate), encoded by lp_0210 or lp_0310.
- Acetyl-CoA + Orthophosphate ⇌ CoA + Acetyl phosphate in the C 00001. R00230 (Acetyl-CoA+Orthophosphate<=>CoA+Acetylphosphate), encoded by lp_0807.
- L-Cysteate ⇌ CO2 + Taurine in the C 00001. R01682 (L-Cysteate<=>Taurine+CO2), encoded by lp_3420.
- 3-Sulfino-L-alanine ⇌ Hypotaurine + CO2 in the C 00001. R02466 (3-Sulfino-L-alanine<=>Hypotaurine+CO2), encoded by lp_3420.

Genes: lp_0210, lp_0310, lp_3420, lp_0807

Subsystem: Taurine and hypotaurine metabolism